Purine catabolism in Scardovia inopinata F0304
Subsystem of AGORA 1.03 Scardovia inopinata F0304, a genome-scale metabolic model of Scardovia inopinata F0304. It holds 4 reactions and 7 genes.

- 5-amino-1-(5-phospho-D-ribosyl)imidazole-4-carboxylate + H+ => 5-amino-1-(5-phospho-D-ribosyl)imidazole + CO2 in the cytosol. 5aizc decarboxylase, encoded by (g.2728.peg.620 and g.2728.peg.328) or g.2728.peg.620 or g.2728.peg.328.
- Adenosine + H2O => Adenine + D-ribose in the cytosol. adenosine hydrolase (EC 3.2.2.1, 3.2.2.7, 3.2.2.8), encoded by g.2728.peg.184 or g.2728.peg.113 or g.2728.peg.998.
- H2O + IMP => Inosine + phosphate in the cytosol. 5-Nucleotidase (IMP) (EC 3.1.3.5, 3.1.3.99), no gene assigned.
- 5-Phospho-alpha-D-ribose 1-diphosphate + Xanthine => Diphosphate + Xanthosine 5-phosphate in the cytosol. xanthine phosphoribosyltransferase (EC 2.4.2.22, 2.4.2.8), encoded by g.2728.peg.975 or g.2728.peg.1363.

Genes: g.2728.peg.620, g.2728.peg.328, g.2728.peg.184, g.2728.peg.113, g.2728.peg.998, g.2728.peg.975, g.2728.peg.1363